Butanoate metabolism in Klebsiella pneumoniae subsp pneumoniae KPNIH14
Subsystem of AGORA2 Klebsiella pneumoniae subsp pneumoniae KPNIH14, a genome-scale metabolic model of Klebsiella pneumoniae subsp pneumoniae KPNIH14, version 2.01. It holds 14 reactions and 25 genes.
Reactions are grouped by the subsystem they have in other AGORA2 strains.

- Acetoacetyl-CoA + Acetate <-> Acetoacetate + Acetyl-CoA in the cytoplasm. Acetyl-CoA:acetoacetyl-CoA transferase, reversible (EC 2.8.3.8), encoded by KPNIH14_RS14825 and KPNIH14_RS14825.
- (R)-3-hydroxybutyrate + NAD+ <-> Acetoacetate + H+ + NADH in the cytoplasm. (R)-3-Hydroxybutanoate:NAD+ oxidoreductase (EC 1.1.1.30), encoded by KPNIH14_RS15350 or KPNIH14_RS23880 or WP_002908202.1.
- (R)-Acetoin + CoA + NAD+ <-> Acetaldehyde + Acetyl-CoA + H+ + NADH in the cytoplasm. acetoin dehydrogenase complex (EC 2.3.1.190), encoded by KPNIH14_RS25825 and KPNIH14_RS25835 and unknown genes.
- Acetate + Butanoyl-CoA <-> Acetyl-CoA + Butyrate in the cytoplasm. Acetyl-CoA:butyrate-CoA transferase, reversible (EC 2.8.3.8), encoded by KPNIH14_RS14825 and KPNIH14_RS14825.
- (S)-2-Acetolactate + H+ -> (R)-Acetoin + CO2 in the cytoplasm. acetolactate decarboxylase (EC 4.1.1.5), encoded by WP_002908205.1 or KPNIH14_RS23890.
- R R 2 3 Butanediol + NAD+ <-> (R)-Acetoin + H+ + NADH in the cytoplasm. R R butanediol dehydrogenase (EC 1.1.1.4), encoded by KPNIH14_RS23900.
- FAD + glutaryl-CoA(5-) + H+ -> crotonoyl-CoA(4-) + CO2 + FADH2 in the cytoplasm. glutaryl-CoA dehydrogenase (EC 1.3.8.6), no gene assigned.
- crotonoyl-CoA(4-) + H+ + NADH <-> Butanoyl-CoA + NAD+ in the cytoplasm. acyl-CoA dehydrogenase (butanoyl-CoA) (EC 1.3.8.1), encoded by KPNIH14_RS25650 or KPNIH14_RS13935.
- Butanoyl-CoA + FAD -> crotonoyl-CoA(4-) + FADH2 in the cytoplasm. acyl-CoA dehydrogenase (butanoyl-CoA), encoded by WP_004152018.1 or KPNIH14_RS26430 or WP_004151338.1 or KPNIH14_RS26440.
- D-Malate + NAD+ -> CO2 + NADH + Pyruvate in the cytoplasm. malate decarboxylating oxidoreductase (decarboxylating) (EC 1.1.1.83), encoded by (KPNIH14_RS05850 or KPNIH14_RS07455) and (KPNIH14_RS05850 or KPNIH14_RS07455).
- Acetoacetyl-CoA + H+ + NADPH -> (S)-3-hydroxybutanoyl-CoA(4-) + NADP+ in the cytoplasm. acetoacetyl-CoA reductase reversible, encoded by WP_004151181.1 or KPNIH14_RS23870 or WP_004151181.1 or KPNIH14_RS23870.
- (S)-3-hydroxybutanoyl-CoA(4-) <-> (R)-3-hydroxybutanoyl-CoA(4-) in the cytoplasm. (S)-3-Hydroxybutanoyl-coa[c] 3-epimerase (EC 5.1.2.3), encoded by KPNIH14_RS17555 or KPNIH14_RS06625 or KPNIH14_RS06625 or KPNIH14_RS17555.
- H2O + NAD+ + Succinic semialdehyde <-> 2 H+ + NADH + Succinate in the cytoplasm. succinate-semialdehyde dehydrogenase (NAD), reversible (EC 1.2.1.16, 1.2.1.24), encoded by KPNIH14_RS15150 or KPNIH14_RS03210 or WP_004146794.1.
- H2O + NADP+ + Succinic semialdehyde <-> 2 H+ + NADPH + Succinate in the cytoplasm. succinate-semialdehyde dehydrogenase (NADP), reversible (EC 1.2.1.16), encoded by KPNIH14_RS25760.

Genes: KPNIH14_RS17555, KPNIH14_RS06625, KPNIH14_RS14825, WP_002908205.1, KPNIH14_RS23890, KPNIH14_RS25650, KPNIH14_RS13935, WP_004152018.1, KPNIH14_RS26430, WP_004151338.1, KPNIH14_RS26440, KPNIH14_RS25825, KPNIH14_RS25835, KPNIH14_RS15350, KPNIH14_RS23880, WP_002908202.1, KPNIH14_RS23900, KPNIH14_RS05850, KPNIH14_RS07455, WP_004151181.1, KPNIH14_RS23870, KPNIH14_RS15150, KPNIH14_RS03210, WP_004146794.1, KPNIH14_RS25760